One subsystem of Lactobacillus curvatus strain FBA2 (Tjmoutinho/Lactobacillus), a genome-scale metabolic model of Latilactobacillus curvatus: 3 reactions and 2 genes.
The model file names no subsystems; reactions are grouped by the subsystem or pathway that their identifiers have in BiGG, VMH, KEGG or MetaCyc, so a group may be only a fragment of its pathway.

reaction | equation | compartment | EC | gene rule | PMID
glutamate racemase | L-Glutamate <-> D-Glutamate | cytosol | 5.1.1.3 | 28038_._19_._peg_._445 | -
UDP-N-acetylmuramoyl-L-alanine:D-glutamate ligase(ADP-forming) | ATP + D-Glutamate + UDP-N-acetylmuramoyl-L-alanine -> ADP + Phosphate + H+ + UDP-N-acetylmuramoyl-L-alanyl-D-glutamate | cytosol | 6.3.2.9 | 28038_._19_._peg_._777 | -
UDP-N-acetylmuramate:L-alanine ligase (ADP-forming) | ATP + L-Alanine + UDP-MurNAc -> ADP + Phosphate + H+ + UDP-N-acetylmuramoyl-L-alanine | cytosol | 6.3.2.8 | - | -

Subsystem: D-Glutamine and D-glutamate metabolism